Propanoate metabolism in an organism or community that the file does not name
Subsystem of lane122s000544_bin.1.s (franciscozorrilla/soil_auxo), a genome-scale metabolic model of an organism or community that the file does not name. It holds 3 reactions and 2 genes.
The model file names no subsystems; reactions are grouped by the subsystem or pathway that their identifiers have in BiGG, VMH, KEGG or MetaCyc, so a group may be only a fragment of its pathway.

1. Acetyl-CoA synthase (propionate) (ACS2), EC 6.2.1.17
   ATP + CoA + Propionate (n-C3:0) -> AMP + Propanoyl-CoA + Diphosphate  (cytosol)
   Genes: NODE_3_length_522466_cov_129_572600_308

2. Propionyl-CoA carboxylase (PPCOAC), EC 6.4.1.3
   ATP + Bicarbonate + Propanoyl-CoA -> ADP + H+ + (S)-Methylmalonyl-CoA + Phosphate  (cytosol)
   Genes: NODE_1_length_2128098_cov_95_834538_1507

3. (S)-Methylmalonate semialdehyde:NAD+ oxidoreductase (CoA-propanoylating) (MMTSAO), EC 1.2.1.27
   CoA + (S)-Methylmalonate semialdehyde + NAD+ -> CO2 + NADH + Propanoyl-CoA  (cytosol)

Genes: NODE_3_length_522466_cov_129_572600_308, NODE_1_length_2128098_cov_95_834538_1507